Vitamin A metabolism in Bacillus atrophaeus 1013 2
Subsystem of AGORA2 Bacillus atrophaeus 1013 2, a genome-scale metabolic model of Bacillus atrophaeus 1013 2, version 2.01. It holds 4 reactions and 8 genes.

reaction | equation | compartment | EC | gene rule | PMID
RDH1: Retinol Dehydrogenase (All-Trans) | NAD+ + All-trans-Retinol <=> H+ + NADH + All-trans-Retinal | cytosol | 1.1.1.1, 1.1.1.105 | WP_003327930.1 or WP_003327856.1 or WP_003326009.1 or WP_003327219.1 or BATR132_RS19930 | -
RETI1: Retinol Isomerase (11-Cis) | All-trans-Retinol <=> 11-cis-retinol | cytosol | 5.2.1.7 | tpiA | -
HMR_6671: Long-Chain-Alcohol O-Fatty-Acyltransferase | Palmitoyl-CoA (n-C16:0CoA) + 11-cis-retinol <=> 11-Cis-Retinyl-Palmitate + CoA | cytosol | 2.3.1.75, 2.3.1.76, 2.3.1.135 | BATR132_RS05595 or pta | -
RTNLAT: Acyl-CoA:retinol O-acyltransferase | Acyl coenzyme A + All-trans-Retinol <=> Retinyl Ester + CoA + H+ | cytosol | - | BATR132_RS05595 or pta | -

Genes: BATR132_RS05595, pta, WP_003327930.1, WP_003327856.1, WP_003326009.1, WP_003327219.1, BATR132_RS19930, tpiA